SRR9205555.asm1 (Gibbons-Lab/2021_microbiome_course_data): Propanoate metabolism
Organism: an organism or community that the file does not name
5 reactions and 4 genes.
The model file names no subsystems; reactions are grouped by the subsystem or pathway that their identifiers have in BiGG, VMH, KEGG or MetaCyc, so a group may be only a fragment of its pathway.

1. Acetyl-CoA synthase (propionate), EC 6.2.1.17
   ATP + CoA + Propionate (n-C3:0) => AMP + Propanoyl-CoA + Diphosphate  (cytosol)
   Genes: k141_413_408

2. PACPT_1
   CoA + Propionyladenylate <=> AMP + Propanoyl-CoA  (cytosol)
   Genes: k141_413_408

3. Propionyl-CoA carboxylase, EC 6.4.1.3
   ATP + Bicarbonate + Propanoyl-CoA => ADP + H+ + (S)-Methylmalonyl-CoA + Phosphate  (cytosol)
   Genes: k141_288_105 or k141_581_6 or k141_618_43

4. APAT_1
   ATP + Propionate (n-C3:0) <=> Propionyladenylate + Diphosphate  (cytosol)
   Genes: k141_413_408

5. (S)-Methylmalonate semialdehyde:NAD+ oxidoreductase (CoA-propanoylating), EC 1.2.1.27
   CoA + (S)-Methylmalonate semialdehyde + NAD+ => CO2 + NADH + Propanoyl-CoA  (cytosol)

Genes: k141_413_408, k141_288_105, k141_581_6, k141_618_43